# Sulfur cycle - Kaistella haifensis
KEGG pathway khi01320
Organism: Kaistella haifensis (Prokaryotes > Bacteria > Bacteroidota > Kaistella)
Genes are placed on KEGG's reference pathway by orthology. The organism may not use every step.
Class: Pathway map

Reactions
Sulfate => Adenylyl sulfate. ATP + Sulfate <=> Diphosphate + Adenylyl sulfate (R00529, EC 2.7.7.4). Catalysed by sulfate adenylyltransferase subunit 1: EG338_08945; sulfate adenylyltransferase subunit 2: cysD (EG338_08950).
3'-Phosphoadenylyl sulfate => Sulfite. Thioredoxin + 3'-Phosphoadenylyl sulfate <=> Thioredoxin disulfide + Sulfite + Adenosine 3',5'-bisphosphate (R02021, EC 1.8.4.8). Catalysed by phosphoadenosine phosphosulfate reductase: EG338_08955.
Sulfite => Hydrogen sulfide. Hydrogen sulfide + 3 NADP+ + 3 H2O <=> Sulfite + 3 NADPH + 3 H+ (R00858, EC 1.8.1.2). Catalysed by sulfite reductase (NADPH) flavoprotein alpha-component: EG338_10890.
Hydrogen sulfide => L-Cysteine. O-Acetyl-L-serine + Hydrogen sulfide <=> L-Cysteine + Acetate (R00897, EC 2.5.1.47). Catalysed by cysteine synthase: cysK (EG338_00335).

Modules complete in this genome
Cysteine biosynthesis, serine => cysteine (M00021)
